One subsystem of Merdicola_sp001915925_corn_gapFilled_adapted (ParkinsonLab/Chicken_microbiome), a genome-scale metabolic model of an organism or community that the file does not name: 8 reactions and 2 genes.

1. UDPglucose 4-epimerase, EC 5.1.3.2
   UDP-glucose ⇌ UDP-galactose  (cytosol)
   Genes: k141_386_5594_4608

2. UDP-N-acetyl-D-glucosamine 4-epimerase, EC 5.1.3.2
   UDP-N-acetylglucosamine ⇌ UDP-N-acetyl-D-galactosamine  (cytosol)
   Genes: k141_386_5594_4608

3. alpha-D-Glucose 1-phosphate 1,6-phosphomutase, EC 5.4.2.2, 2.7.5.1
   Glucose-1-phosphate ⇌ D-glucose-6-phosphate  (cytosol)
   Genes: k141_767_702_2261

4. D-Ribose 1,5-phosphomutase, EC 5.4.2.2, 2.7.5.1
   Ribose 1-phosphate ⇌ ribose-5-phosphate  (cytosol)
   Genes: k141_767_702_2261

5. dTDPglucose 4-epimerase, EC 5.1.3.2
   dTDPglucose ⇌ dTDP-galactose  (cytosol)
   Genes: k141_386_5594_4608

6. alpha-D-Hexose 1-phosphate 1,6-phosphomutase, EC 5.4.2.2, 2.7.5.1
   alpha-D-Hexose 1-phosphate ⇌ alpha-D-Hexose 6-phosphate  (cytosol)
   Genes: k141_767_702_2261

7. alpha-D-glucose 1,6-phosphomutase, EC 5.4.2.2, 2.7.5.1
   Glucose-1-phosphate ⇌ beta-D-Glucose 6-phosphate  (cytosol)
   Genes: k141_767_702_2261

8. D-Ribose 1,5-phosphomutase, EC 5.4.2.2, 2.7.5.1
   Ribose 1-phosphate ⇌ alpha-D-Ribose 5-phosphate  (cytosol)
   Genes: k141_767_702_2261

Genes: k141_386_5594_4608, k141_767_702_2261

Subsystem: D-galactose degradation I (Leloir pathway)